One subsystem of GCF_019131515.1 (pascalaldo/bigg_models_data), a genome-scale metabolic model of an organism or community that the file does not name: 30 reactions and 51 genes.
The model file names no subsystems; reactions are grouped by the subsystem or pathway that their identifiers have in BiGG, VMH, KEGG or MetaCyc, so a group may be only a fragment of its pathway.

reaction | equation | compartment | EC | gene rule | PMID
Acetoacetate transport via proton symport | Acetoacetate [extracellular space] + H+ [extracellular space] → Acetoacetate [cytosol] + H+ [cytosol] | several | - | - | -
Acetaldehyde reversible transport | Acetaldehyde [extracellular space] ⇌ Acetaldehyde [cytosol] | several | - | none (spontaneous) | -
N-acetyl-D-mannosamine transport via PTS | N-Acetyl-D-mannosamine [extracellular space] + Phosphoenolpyruvate [cytosol] → N-Acetyl-D-mannosamine 6-phosphate [cytosol] + Pyruvate [cytosol] | several | - | CLOINNGCF_019131515_08165 or (CLOINNGCF_019131515_15045 and CLOINNGCF_019131515_17175) | -
N-acetylneuraminate proton symport | N-Acetylneuraminate [extracellular space] + H+ [extracellular space] → N-Acetylneuraminate [cytosol] + H+ [cytosol] | several | - | CLOINNGCF_019131515_23795 | -
L alanine reversible transport via proton symport | L-Alanine [extracellular space] + H+ [extracellular space] → L-Alanine [cytosol] + H+ [cytosol] | several | - | CLOINNGCF_019131515_01580 or CLOINNGCF_019131515_16530 | -
Alanine-Sodium symporter | L-Alanine [extracellular space] + Sodium [extracellular space] → L-Alanine [cytosol] + Sodium [cytosol] | several | - | CLOINNGCF_019131515_01580 or CLOINNGCF_019131515_16530 | -
Biotin uptake | Biotin [extracellular space] + H+ [extracellular space] → Biotin [cytosol] + H+ [cytosol] | several | - | CLOINNGCF_019131515_12540 | -
Benzoate transport (diffusion) | Benzoate [extracellular space] ⇌ Benzoate [cytosol] | several | - | none (spontaneous) | -
CO2 transporter via diffusion | CO2 [extracellular space] ⇌ CO2 [cytosol] | several | - | none (spontaneous) | -
Deoxyribose transport via ABC system | ATP [cytosol] + Deoxyribose [extracellular space] + H2O [cytosol] → ADP [cytosol] + Deoxyribose [cytosol] + H+ [cytosol] + Phosphate [cytosol] | several | - | CLOINNGCF_019131515_03475 and CLOINNGCF_019131515_10380 | -
Iron  II  transport | Fe2+ [extracellular space] → Fe2+ [cytosol] | several | - | CLOINNGCF_019131515_00340 or CLOINNGCF_019131515_01595 or CLOINNGCF_019131515_02285 or CLOINNGCF_019131515_04315 or CLOINNGCF_019131515_04320 or CLOINNGCF_019131515_08195 or CLOINNGCF_019131515_08200 or CLOINNGCF_019131515_08205 or CLOINNGCF_019131515_14755 | -
Fructose transport via PEP:Pyr PTS (f6p generating) | D-Fructose [extracellular space] + Phosphoenolpyruvate [cytosol] → D-Fructose 6-phosphate [cytosol] + Pyruvate [cytosol] | several | - | CLOINNGCF_019131515_16385 or (CLOINNGCF_019131515_03550 and CLOINNGCF_019131515_03555) or (CLOINNGCF_019131515_18845 and CLOINNGCF_019131515_18850) or (CLOINNGCF_019131515_03085 and CLOINNGCF_019131515_04575 and CLOINNGCF_019131515_07030) or (CLOINNGCF_019131515_08515 and CLOINNGCF_019131515_14715 and CLOINNGCF_019131515_17405) or (CLOINNGCF_019131515_01170 and CLOINNGCF_019131515_05655 and CLOINNGCF_019131515_09905 and CLOINNGCF_019131515_13350) or (CLOINNGCF_019131515_08080 and CLOINNGCF_019131515_08085 and CLOINNGCF_019131515_08090 and CLOINNGCF_019131515_08100) or (CLOINNGCF_019131515_13160 and CLOINNGCF_019131515_15985 and CLOINNGCF_019131515_15990 and CLOINNGCF_019131515_19275) | -
Glycine reversible transport via proton symport | Glycine [extracellular space] + H+ [extracellular space] → Glycine [cytosol] + H+ [cytosol] | several | - | CLOINNGCF_019131515_01580 | -
Guanine transport | Guanine [extracellular space] ⇌ Guanine [cytosol] | several | - | CLOINNGCF_019131515_22030 | -
Guanine reversible transport via proton symport | Guanine [extracellular space] + H+ [extracellular space] → Guanine [cytosol] + H+ [cytosol] | several | - | CLOINNGCF_019131515_01490 | -
H2O transport via diffusion | H2O [extracellular space] ⇌ H2O [cytosol] | several | - | none (spontaneous) | -
Hypoxanthine reversible transport via proton symport | H+ [extracellular space] + Hypoxanthine [extracellular space] → H+ [cytosol] + Hypoxanthine [cytosol] | several | - | CLOINNGCF_019131515_01490 | -
Potassium reversible transport  via proton symport | H+ [extracellular space] + Potassium [extracellular space] → H+ [cytosol] + Potassium [cytosol] | several | - | CLOINNGCF_019131515_05485 | -
Maltose transport in via proton symport | H+ [extracellular space] + Maltose [extracellular space] → H+ [cytosol] + Maltose [cytosol] | several | - | CLOINNGCF_019131515_23795 | -
D mannose transport in via proton symport | H+ [extracellular space] + D-Mannose [extracellular space] → H+ [cytosol] + D-Mannose [cytosol] | several | - | CLOINNGCF_019131515_23795 | -
Ammonia reversible transport | Ammonium [extracellular space] ⇌ Ammonium [cytosol] | several | - | CLOINNGCF_019131515_23070 | -
Heme transport | Protoheme [extracellular space] ⇌ Protoheme [cytosol] | several | - | CLOINNGCF_019131515_03320 | -
Spermidine transport in via proton antiport | H+ [extracellular space] + Spermidine [cytosol] → H+ [cytosol] + Spermidine [extracellular space] | several | - | CLOINNGCF_019131515_10215 | -
Sucrose transport in via proton symport | H+ [extracellular space] + Sucrose [extracellular space] → H+ [cytosol] + Sucrose [cytosol] | several | - | CLOINNGCF_019131515_23795 | -
Thymine reversible transport via facilated diffusion | Thymine [extracellular space] ⇌ Thymine [cytosol] | several | - | CLOINNGCF_019131515_22030 | -
Uracil transport via facilated diffusion | Uracil [extracellular space] ⇌ Uracil [cytosol] | several | - | CLOINNGCF_019131515_22030 | -
D xylose reversible transport | D-Xylose [extracellular space] ⇌ D-Xylose [cytosol] | several | - | CLOINNGCF_019131515_01290 and CLOINNGCF_019131515_13420 and CLOINNGCF_019131515_18400 and CLOINNGCF_019131515_18405 | -
Boundary reactions, extracellular space, both ways: L-Arabinose; Glycolate.
Boundary reactions, cytosol, both ways: D-Aspartate.

Subsystem: Transport, extracellular